One subsystem of iJN1411final (janisshin/fitPerturbData), a genome-scale metabolic model of Pseudomonas putida KT2440: 7 reactions and 7 genes.

1. cystathionine beta synthase, EC 4.2.1.22
   L Homocysteine + L Serine -> L Cystathionine + H2O  (cytosol)
   Genes: PP_0658

2. serine O acetyltransferase, EC 2.3.1.30
   Acetyl CoA + L Serine <-> O Acetyl L serine + CoA  (cytosol)
   Genes: PP_0840 or PP_0228

3. cysteine synthase, EC 2.5.1.47, 2.5.1.65
   O Acetyl L serine + Hydrogen sulfide -> Acetate + L Cysteine + H  (cytosol)
   Genes: PP_4571 or PP_1654

4. Cysteine Desulfhydrase, EC 4.1.99.1
   L Cysteine + H2O -> Hydrogen sulfide + Ammonium + Pyruvate  (cytosol)

5. S sulfo L cysteine sulfite lyase
   2 Reduced glutathione + S Sulfo L cysteine <-> L Cysteine + Oxidized glutathione + H + Sulfite  (cytosol)

6. O succinylhomoserine lyase L cysteine, EC 4.2.99.9
   L Cysteine + O Succinyl L homoserine -> L Cystathionine + H + Succinate  (cytosol)
   Genes: PP_0659 or PP_4594

7. cysteine synthase S sulfo L cysteine
   O Acetyl L serine + Thiosulfate -> Acetate + S Sulfo L cysteine  (cytosol)
   Genes: PP_1654

Genes: PP_4571, PP_1654, PP_0658, PP_0840, PP_0228, PP_0659, PP_4594

Subsystem: Cysteine Metabolism